SRR9274862.asm1 (Gibbons-Lab/2021_microbiome_course_data): Thiamine metabolism
Organism: an organism or community that the file does not name
4 reactions and 2 genes.
The model file names no subsystems; reactions are grouped by the subsystem or pathway that their identifiers have in BiGG, VMH, KEGG or MetaCyc, so a group may be only a fragment of its pathway.

- 5-amino-1-(5-phospho-D-ribosyl)imidazole + 2 H+ -> 4-Amino-5-hydroxymethyl-2-methylpyrimidine + Glycolaldehyde + Phosphate in the cytosol. 4 amino 5 hydroxymethyl 2 methylpyrimidine synthetase, encoded by k141_30_72.
- H2O + Thiamin monophosphate -> Phosphate + Thiamin in the cytosol. Thiamin phosphatase (EC 3.1.3.2), no gene assigned.
- H2O + Thiamin -> 4-Amino-5-hydroxymethyl-2-methylpyrimidine + 4-Methyl-5-(2-hydroxyethyl)-thiazole + H+ in the cytosol. Thiaminase (EC 3.5.99.2), no gene assigned.
- L-Cysteine + 1-deoxy-D-xylulose + Oxidized ferredoxin + L-Tyrosine -> 4-Hydroxy-benzyl alcohol + 4-Methyl-5-(2-hydroxyethyl)-thiazole + CO2 + Reduced ferredoxin + H2O + 2 H+ + Ammonium + Pyruvate in the cytosol. Thiazole synthesis from xylulose, encoded by k141_25_32.